Pathway: Metabolic pathways - Primulina eburnea (part 11 of 12)
KEGG pathway pebu01100
Organism: Primulina eburnea (Eukaryotes > Plants > Eudicots > African violet family)
Genes are placed on KEGG's reference pathway by orthology. The organism may not use every step.

## Further reactions
Lactosylceramide <=> Globotriaosylceramide. H2O + Globotriaosylceramide <=> D-Galactose + Lactosylceramide (R05961, EC 3.2.1.22). Catalysed by alpha-galactosidase: 140807126, 140816457, 140819302, 140819303.
Globotriaosylceramide <=> Globoside. H2O + Globoside <=> N-Acetyl-D-galactosamine + Globotriaosylceramide (R05963, EC 3.2.1.52). Catalysed by hexosaminidase: 140804912, 140810067, 140821231, 140824285.
Globoside <=> IV4-alpha-Gal-Gb4Cer. UDP-D-galactose + Globoside <=> UDP + IV4-alpha-Gal-Gb4Cer (R11376, EC 2.4.1.228). Catalysed by lactosylceramide 4-alpha-galactosyltransferase: 140818122, 140826210, 140831633, 140836783.
NORint <=> NOR2 antigen. UDP-D-galactose + NORint <=> UDP + NOR2 antigen (R11377, EC 2.4.1.228). Catalysed by lactosylceramide 4-alpha-galactosyltransferase: 140818122, 140826210, 140831633, 140836783.
GM2 <=> GM1. GM1 + H2O <=> GM2 + D-Galactose (R06010, EC 3.2.1.23). Catalysed by beta-galactosidase: 140803513.
GM3 <=> GM2. GM2 + H2O <=> GM3 + N-Acetyl-D-galactosamine (R06004, EC 3.2.1.52). Catalysed by hexosaminidase: 140804912, 140810067, 140821231, 140824285.
Pectate <=> D-Galacturonate. Pectate + H2O <=> D-Galacturonate + Pectate (R01982, EC 3.2.1.15, 3.2.1.67). Catalysed by polygalacturonase: 140804906, 140805213, 140805576, 140805577, 140805659, 140811619, 140821622, 140822002, 140822862, 140824423, 140828268, 140828303, 140829981, 140836258, 140842828; galacturan 1,4-alpha-galacturonidase: 140808684, 140809800, 140810519, 140810914, 140811253, 140813191, 140813782, 140814045, 140818964, 140818969, 140819756, 140829764, 140837706, 140841338.
Pectate <=> 4-(4-Deoxy-alpha-D-gluc-4-enuronosyl)-D-galacturonate. Pectate <=> 4-(4-Deoxy-alpha-D-gluc-4-enuronosyl)-D-galacturonate + Pectate (R02361, EC 4.2.2.2). Catalysed by pectate lyase: 140804357, 140806289, 140807984, 140808584, 140809352, 140810550, 140812807, 140814548, 140814998, 140816332, 140817554, 140819519, 140820714, 140822245, 140823913, 140825577, 140826114, 140826167, 140827817, 140828019, 140829464, 140830467, 140830638, 140831889, 140832813, 140834170, 140836271, 140837051, 140837154, 140837449, 140838154, 140842180, 140842583.
Phosphatidylethanolamine <=> Phosphatidate. Phosphatidylethanolamine + H2O <=> Ethanolamine + Phosphatidate (R02051, EC 3.1.4.4). Catalysed by phospholipase D3/4: 140813560.
Phosphatidylethanolamine <=> Phosphatidylserine. Phosphatidylethanolamine + L-Serine <=> Phosphatidylserine + Ethanolamine (R07376, EC 2.7.8.29). Catalysed by phosphatidylserine synthase 2: 140810024, 140830502, 140834280, 140841190.
CDP-diacylglycerol <=> Phosphatidylglycerophosphate. CDP-diacylglycerol + sn-Glycerol 3-phosphate <=> CMP + Phosphatidylglycerophosphate (R01801, EC 2.7.8.5). Catalysed by CDP-diacylglycerol---glycerol-3-phosphate 3-phosphatidyltransferase: 140808023, 140817347.
Phosphatidylglycerophosphate <=> Phosphatidylglycerol. Phosphatidylglycerophosphate + H2O <=> Phosphatidylglycerol + Orthophosphate (R02029, EC 3.1.3.27). Catalysed by phosphatidylglycerophosphatase: 140811467.
CDP-diacylglycerol + Phosphatidylglycerol <=> Cardiolipin. Phosphatidylglycerol + CDP-diacylglycerol <=> Cardiolipin + CMP (R02030, EC 2.7.8.41). Catalysed by cardiolipin synthase (CMP-forming): 140836800.
D-Glucose 6-phosphate <=> D-Glucose. ATP + D-Glucose <=> ADP + D-Glucose 6-phosphate (R00299, EC 2.7.1.1). Catalysed by hexokinase: 140807421, 140809470, 140809488, 140820538, 140823234, 140829213, 140830414, 140834933, 140840549, 140841354.
D-Glucose 6-phosphate <=> D-Fructose 6-phosphate (R00771, EC 5.3.1.9). Catalysed by glucose-6-phosphate isomerase: 140806939, 140827606, 140832777.
D-Glucose 6-phosphate <=> 1D-myo-Inositol 3-phosphate (R07324, EC 5.5.1.4). Catalysed by myo-inositol-1-phosphate synthase: 140819161.
Lactosylceramide <=> Glucosylceramide. Lactosylceramide + H2O <=> Glucosylceramide + D-Galactose (R03355, EC 3.2.1.23). Catalysed by beta-galactosidase: 140803037; beta-galactosidase: 140803513.
Lactosylceramide sulfate <=> Gangliotriaosylceramide-II3 sulfate. Gangliotriaosylceramide-II3 sulfate + H2O <=> Lactosylceramide sulfate + N-Acetyl-D-galactosamine (R12963, EC 3.2.1.52). Catalysed by hexosaminidase: 140804912, 140810067, 140821231, 140824285.
Glutathione <=> Cys-Gly. Glutathione + H2O <=> Cys-Gly + L-Glutamate (R00494, EC 3.4.19.13). Catalysed by gamma-glutamyltranspeptidase / glutathione hydrolase / leukotriene-C4 hydrolase: 140803986, 140820959.
Cys-Gly <=> Glycine + L-Cysteine. Cys-Gly + H2O <=> L-Cysteine + Glycine (R00899, EC 3.4.11.1, 3.4.11.2). Catalysed by leucyl aminopeptidase: 140839590, 140842785; aminopeptidase N: 140813597, 140815721, 140825168.
Glutathione <=> (5-L-Glutamyl)-L-amino acid. Glutathione + L-Amino acid <=> Cys-Gly + (5-L-Glutamyl)-L-amino acid (R01262, EC 2.3.2.2). Catalysed by gamma-glutamyltranspeptidase / glutathione hydrolase / leukotriene-C4 hydrolase: 140803986, 140820959.
(5-L-Glutamyl)-L-amino acid <=> 5-Oxoproline. (5-L-Glutamyl)-L-amino acid <=> 5-Oxoproline + L-Amino acid (R03749, EC 4.3.2.9). Catalysed by gamma-glutamylcyclotransferase, plant: 140816946, 140831109, 140837492.
Glutathione <=> R-S-Glutathione. RX + Glutathione <=> Halide + R-S-Glutathione (R03522, EC 2.5.1.18). Catalysed by glutathione S-transferase: 140804672, 140804817, 140805985, 140809624, 140813205, 140814151, 140814357, 140814740, 140816878, 140820080, 140820117, 140820456, 140820457, 140822104, 140822680, 140822684, 140823330, 140823332, 140824807, 140824808, 140828231, 140830626, 140830628, 140830629, 140830646, 140832092, 140832243, 140833319, 140833320, 140833321, 140833323, 140833324, 140833325, 140833792, 140833793, 140833797, 140833798, 140834568, 140838263, 140839855, 140840124, 140840829, 140840904, 140842502; glutathione dehydrogenase/transferase: 140824301, 140834082.
R-S-Glutathione <=> R-S-Cysteinylglycine. R-S-Glutathione + H2O <=> R-S-Cysteinylglycine + L-Glutamate (R03916, EC 2.3.2.2). Catalysed by gamma-glutamyltranspeptidase / glutathione hydrolase / leukotriene-C4 hydrolase: 140803986, 140820959.
R-S-Cysteinylglycine <=> S-Substituted L-cysteine. R-S-Cysteinylglycine + H2O <=> S-Substituted L-cysteine + Glycine (R04951, EC 3.4.11.1, 3.4.11.2). Catalysed by leucyl aminopeptidase: 140839590, 140842785; aminopeptidase N: 140813597, 140815721, 140825168.
Glutathione disulfide <=> Glutathione. 2 Glutathione + NADP+ <=> Glutathione disulfide + NADPH + H+ (R00115, EC 1.8.1.7). Catalysed by glutathione reductase (NADPH): 140808948, 140827801.
Glutathione disulfide <=> Glutathione. Hydrogen peroxide + 2 Glutathione <=> Glutathione disulfide + 2 H2O (R00274, EC 1.11.1.9). Catalysed by glutathione peroxidase: 140807849, 140814350, 140823313, 140825062, 140832093, 140833530, 140841379.
Glutathione disulfide <=> Glutathione. 2 Glutathione + ROOH <=> Glutathione disulfide + H2O + ROH (R12578, EC 1.11.1.27). Catalysed by peroxiredoxin 6: 140832894.
Paragloboside <=> IV4Gala-nLc4-Cer. UDP-D-galactose + Paragloboside <=> UDP + IV4Gala-nLc4-Cer (R11375, EC 2.4.1.228). Catalysed by lactosylceramide 4-alpha-galactosyltransferase: 140818122, 140826210, 140831633, 140836783.
Dolichyl diphosphate <=> Dolichyl phosphate. Dolichyl diphosphate + H2O <=> Dolichyl phosphate + Orthophosphate (R01004, EC 3.6.1.43). Catalysed by dolichyldiphosphatase: 140826154.
Peptide <=> L-Proline. Peptide + H2O <=> L-Proline + Peptide (R00135, EC 3.4.11.5). Catalysed by proline iminopeptidase: 140826943.
Pyridoxal <=> Pyridoxal phosphate. Pyridoxal phosphate + H2O <=> Pyridoxal + Orthophosphate (R00173, EC 3.1.3.74). Catalysed by pyridoxal phosphate phosphatase PHOSPHO2: 140803505, 140812822, 140818212, 140818657, 140819836.
P1,P3-Bis(5'-adenosyl) triphosphate <=> ADP. P1,P3-Bis(5'-adenosyl) triphosphate + H2O <=> ADP + AMP (R00187, EC 3.6.1.29). Catalysed by bis(5'-adenosyl)-triphosphatase: 140809391, 140835877.
L-Asparagine <=> L-Aspartate. L-Asparagine + H2O <=> L-Aspartate + Ammonia (R00485, EC 3.5.1.1). Catalysed by L-asparaginase / beta-aspartyl-peptidase: 140807763, 140808737, 140816493, 140831697.
Formamide <=> Ammonia. Formamide + H2O <=> Formate + Ammonia (R00524, EC 3.5.1.49). Catalysed by formamidase: 140806135.
L-Asparagine <=> L-Aspartate. ATP + L-Aspartate + L-Glutamine + H2O <=> AMP + Diphosphate + L-Asparagine + L-Glutamate (R00578, EC 6.3.5.4). Catalysed by asparagine synthase (glutamine-hydrolysing): 140809752, 140823708, 140835710.
ITP <=> IDP. ITP + H2O <=> IDP + Orthophosphate (R00719, EC 3.6.1.5). Catalysed by apyrase: 140809100; apyrase: 140820844.
IDP <=> IMP. IDP + H2O <=> IMP + Orthophosphate (R00961, EC 3.6.1.5). Catalysed by apyrase: 140809100; apyrase: 140820844.
ITP <=> IMP. ITP + H2O <=> IMP + Diphosphate (R00720, EC 3.6.1.66). Catalysed by XTP/dITP diphosphohydrolase: 140835167.
ITP <=> IDP. ATP + IDP <=> ADP + ITP (R00722, EC 2.7.4.6). Catalysed by nucleoside-diphosphate kinase: 140807976, 140821729, 140826671, 140829300.
Ethanol <=> Acetaldehyde. Ethanol + NADP+ <=> Acetaldehyde + NADPH + H+ (R00746, EC 1.1.1.2). Catalysed by alcohol dehydrogenase (NADP+): 140826252, 140842508.
Ethanol <=> Acetaldehyde. Ethanol + NAD+ <=> Acetaldehyde + NADH + H+ (R00754, EC 1.1.1.1). Catalysed by S-(hydroxymethyl)glutathione dehydrogenase / alcohol dehydrogenase: 140807558, 140808012, 140816506, 140827955, 140830461; alcohol dehydrogenase class-P: 140812434, 140817135, 140819513, 140819779, 140832900.
2-(alpha-Hydroxyethyl)thiamine diphosphate <=> Acetaldehyde. Acetaldehyde + Thiamin diphosphate <=> 2-(alpha-Hydroxyethyl)thiamine diphosphate (R00755, EC 4.1.1.1). Catalysed by pyruvate decarboxylase: 140825610, 140829349, 140832498.
Sucrose 6'-phosphate <=> UDP-glucose. UDP-glucose + D-Fructose 6-phosphate <=> UDP + Sucrose 6'-phosphate (R00766, EC 2.4.1.14). Catalysed by sucrose-phosphate synthase: 140827347, 140832265, 140833081, 140839610.
D-Sorbitol <=> D-Fructose. D-Sorbitol + NAD+ <=> D-Fructose + NADH + H+ (R00875, EC 1.1.1.14). Catalysed by L-iditol 2-dehydrogenase: 140841071.
Dolichyl phosphate D-mannose <=> GDP-mannose + Dolichyl phosphate. GDP-mannose + Dolichyl phosphate <=> GDP + Dolichyl phosphate D-mannose (R01009, EC 2.4.1.83). Catalysed by dolichol-phosphate mannosyltransferase: 140830497, 140834287; dolichol phosphate-mannose biosynthesis regulatory protein: 140814085; dolichol-phosphate mannosyltransferase subunit 3: 140819432, 140819745, 140837412.
D-Ribose <=> D-Ribose 5-phosphate. ATP + D-Ribose <=> ADP + D-Ribose 5-phosphate (R01051, EC 2.7.1.15). Catalysed by ribokinase: 140811548.
ADP-ribose <=> D-Ribose 5-phosphate. ADP-ribose + H2O <=> AMP + D-Ribose 5-phosphate (R01054, EC 3.6.1.13, 3.6.1.53). Catalysed by manganese-dependent ADP-ribose/CDP-alcohol diphosphatase: 140835067; ADP-ribose/FAD diphosphatase: 140833022.
L-Asparagine <=> 3-Cyano-L-alanine. L-Asparagine <=> 3-Cyano-L-alanine + H2O (R01267, EC 3.5.5.4, 4.2.1.65). Catalysed by beta-cyano-L-alanine hydratase/nitrilase: 140823188.
Nicotinamide-beta-riboside <=> Nicotinamide. Nicotinamide-beta-riboside + H2O <=> Nicotinamide + D-Ribose (R01273, EC 3.2.2.3). Catalysed by uridine nucleosidase: 140826084, 140827657.
2-Oxosuccinamate <=> Oxaloacetate. 2-Oxosuccinamate + H2O <=> Oxaloacetate + Ammonia (R00348, EC 3.5.1.3). Catalysed by omega-amidase: 140816248, 140818179.
Phenyllactate <=> Phenylpyruvate. Phenyllactate + NAD+ <=> Phenylpyruvate + NADH + H+ (R01370, EC 1.1.1.237). Catalysed by hydroxyphenylpyruvate reductase: 140803482, 140819900.
Phenyllactate <=> Phenylpyruvate. Phenyllactate + NADP+ <=> Phenylpyruvate + NADPH + H+ (R01371, EC 1.1.1.237). Catalysed by hydroxyphenylpyruvate reductase: 140803482, 140819900.
Acyl-[acyl-carrier protein] <=> trans-2,3-Dehydroacyl-[acyl-carrier protein]. Acyl-[acyl-carrier protein] + NADP+ <=> trans-2,3-Dehydroacyl-[acyl-carrier protein] + NADPH + H+ (R01404, EC 1.3.1.10, 1.3.1.-). Catalysed by enoyl-[acyl-carrier protein] reductase I: 140825302, 140832211, 140839470, 140839471, 140840268; mitochondrial enoyl-[acyl-carrier protein] reductase / trans-2-enoyl-CoA reductase: 140823050.
1,4-beta-D-Xylan <=> D-Xylose. D-Xylose + 1,4-beta-D-Xylan <=> 1,4-beta-D-Xylan + H2O (R01433, EC 3.2.1.37). Catalysed by xylan 1,4-beta-xylosidase: 140808656, 140813559, 140815317.
D-Xylose <=> D-Xylulose (R01432, EC 5.3.1.5). Catalysed by xylose isomerase: 140809772, 140836978.
alpha-D-Xylose 1-phosphate <=> UDP-D-xylose. UTP + alpha-D-Xylose 1-phosphate <=> Diphosphate + UDP-D-xylose (R01471, EC 2.7.7.64). Catalysed by UDP-sugar pyrophosphorylase: 140808038, 140816404, 140819662.
Deoxycytidine <=> dCMP. dCMP + H2O <=> Deoxycytidine + Orthophosphate (R01664, EC 3.1.3.5, 3.1.3.89). Catalysed by 5'/3'-nucleotidase: 140829201, 140829202, 140830691, 140834924; 5'-deoxynucleotidase: 140805876, 140817021.
Butanoic acid <=> Butanoyl-CoA. ATP + Butanoic acid + CoA <=> AMP + Diphosphate + Butanoyl-CoA (R01176, EC 6.2.1.2). Catalysed by acetate/butyrate---CoA ligase: 140813619, 140827947.
Pyridoxal <=> Pyridoxine. Pyridoxine + NADP+ <=> Pyridoxal + NADPH + H+ (R01708, EC 1.1.1.65). Catalysed by pyridoxine 4-dehydrogenase: 140840975.
Pyridoxal <=> Pyridoxamine. Pyridoxamine + H2O + Oxygen <=> Pyridoxal + Ammonia + Hydrogen peroxide (R01710, EC 1.4.3.5). Catalysed by pyridoxamine 5'-phosphate oxidase: 140826555.
Pyridoxal <=> Pyridoxine. Pyridoxine + Oxygen <=> Pyridoxal + Hydrogen peroxide (R01711, EC 1.4.3.5). Catalysed by pyridoxamine 5'-phosphate oxidase: 140826555.
(R)-S-Lactoylglutathione <=> (R)-Lactate. (R)-S-Lactoylglutathione + H2O <=> Glutathione + (R)-Lactate (R01736, EC 3.1.2.6). Catalysed by hydroxyacylglutathione hydrolase: 140805176, 140811058.
ADP-ribose <=> alpha-D-Ribose 1-phosphate. ADP-ribose + H2O <=> alpha-D-Ribose 1-phosphate + AMP (R01885, EC 3.6.1.21). Catalysed by ADP-sugar diphosphatase: 140828838.
D-Glucosamine <=> D-Glucosamine 6-phosphate. ATP + D-Glucosamine <=> ADP + D-Glucosamine 6-phosphate (R01961, EC 2.7.1.1). Catalysed by hexokinase: 140807421, 140809470, 140809488, 140820538, 140823234, 140829213, 140830414, 140834933, 140840549, 140841354.
Imidazole-4-acetaldehyde <=> Imidazole-4-acetate. Imidazole-4-acetaldehyde + NAD+ + H2O <=> Imidazole-4-acetate + NADH + H+ (R04065, EC 1.2.1.3). Catalysed by aldehyde dehydrogenase (NAD+): 140806816, 140819682, 140822828, 140832861, 140832908, 140837425, 140840283; aldehyde dehydrogenase family 7 member A1: 140841197.
5alpha-Pregnane-3,20-dione <=> Progesterone. 5alpha-Pregnane-3,20-dione + NADP+ <=> Progesterone + NADPH + H+ (R02208, EC 1.3.1.22). Catalysed by 3-oxo-5-alpha-steroid 4-dehydrogenase 3 / polyprenol reductase: 140817716, 140828347.
Arachidonate <=> Phosphatidylcholine. Phosphatidylcholine + H2O <=> 1-Acyl-sn-glycero-3-phosphocholine + Arachidonate (R01317, EC 3.1.1.4). Catalysed by secretory phospholipase A2: 140839691, 140842684; TAG lipase / steryl ester hydrolase / phospholipase A2 / LPA acyltransferase: 140802880, 140825331, 140832236.
Nicotinamide-beta-riboside <=> Nicotinamide D-ribonucleotide. Nicotinamide D-ribonucleotide + H2O <=> Nicotinamide-beta-riboside + Orthophosphate (R02323, EC 3.1.3.5, 3.1.3.-). Catalysed by 5'/3'-nucleotidase: 140829201, 140829202, 140830691, 140834924; pyrimidine and pyridine-specific 5'-nucleotidase: 140817199, 140821340.
Nicotinamide D-ribonucleotide <=> NAD+. NAD+ + H2O <=> AMP + Nicotinamide D-ribonucleotide (R00103, EC 3.6.1.22, 3.6.1.9). Catalysed by ectonucleotide pyrophosphatase/phosphodiesterase family member 1/3: 140818068, 140825867; NAD+ diphosphatase: 140832281.
Nicotinamide D-ribonucleotide <=> NAD+. ATP + Nicotinamide D-ribonucleotide <=> Diphosphate + NAD+ (R00137, EC 2.7.7.1, 2.7.7.18). Catalysed by nicotinamide mononucleotide adenylyltransferase: 140819265.
Deoxycytidine <=> Deoxyuridine. Deoxycytidine + H2O <=> Deoxyuridine + Ammonia (R02485, EC 3.5.4.5). Catalysed by cytidine deaminase: 140818540, 140818590, 140825876.
Deoxyuridine <=> dUMP. ATP + Deoxyuridine <=> ADP + dUMP (R02099, EC 2.7.1.21). Catalysed by thymidine kinase: 140809447, 140836825.
Deoxyuridine <=> dUMP. dUMP + H2O <=> Deoxyuridine + Orthophosphate (R02102, EC 3.1.3.5, 3.1.3.89). Catalysed by 5'/3'-nucleotidase: 140829201, 140829202, 140830691, 140834924; 5'-deoxynucleotidase: 140805876, 140817021.
Cinnamaldehyde <=> Cinnamoyl-CoA. Cinnamaldehyde + CoA + NADP+ <=> Cinnamoyl-CoA + NADPH + H+ (R02506, EC 1.2.1.44). Catalysed by cinnamoyl-CoA reductase: 140803434, 140809883, 140820238, 140833546.
Cinnamoyl-CoA <=> trans-Cinnamate. ATP + trans-Cinnamate + CoA <=> AMP + Diphosphate + Cinnamoyl-CoA (R02255, EC 6.2.1.12). Catalysed by 4-coumarate--CoA ligase: 140803355, 140803409, 140804851, 140809639, 140815922, 140819893, 140823159, 140825376, 140829268, 140834984.
(R)-S-Lactoylglutathione <=> Methylglyoxal. (R)-S-Lactoylglutathione <=> Glutathione + Methylglyoxal (R02530, EC 4.4.1.5). Catalysed by lactoylglutathione lyase: 140810605, 140823160, 140825435, 140832302, 140834406, 140836807, 140838819.
Prostaglandin F2alpha <=> Prostaglandin E2. Prostaglandin F2alpha + NADP+ <=> Prostaglandin E2 + NADPH + H+ (R02581, EC 1.1.1.184, 1.1.1.189). Catalysed by carbonyl reductase 1: 140804988, 140819812, 140824574, 140831758, 140831759.
Prostaglandin E2 <=> Prostaglandin H2. Prostaglandin H2 <=> Prostaglandin E2 (R02265, EC 5.3.99.3). Catalysed by microsomal prostaglandin-E synthase 2: 140819769.
N-Trimethyl-2-aminoethylphosphonate <=> CMP-N-trimethyl-2-aminoethylphosphonate. CTP + N-Trimethyl-2-aminoethylphosphonate <=> Diphosphate + CMP-N-trimethyl-2-aminoethylphosphonate (R02590, EC 2.7.7.15). Catalysed by choline-phosphate cytidylyltransferase: 140810120, 140819543, 140838422, 140841734.
beta-D-Fructose 2,6-bisphosphate <=> beta-D-Fructose 6-phosphate. beta-D-Fructose 2,6-bisphosphate + H2O <=> beta-D-Fructose 6-phosphate + Orthophosphate (R02731, EC 3.1.3.46). Catalysed by 6-phosphofructo-2-kinase / fructose-2,6-biphosphatase 3: 140839353.
beta-D-Fructose 6-phosphate <=> alpha-D-Glucose 6-phosphate. alpha-D-Glucose 6-phosphate <=> beta-D-Fructose 6-phosphate (R02740, EC 5.3.1.9). Catalysed by glucose-6-phosphate isomerase: 140806939, 140827606, 140832777.
2-Deoxy-D-ribose 5-phosphate <=> Deoxyribose. 2-Deoxy-D-ribose 5-phosphate + ADP <=> Deoxyribose + ATP (R02750, EC 2.7.1.15). Catalysed by ribokinase: 140811548.
3-Oxoacyl-[acyl-carrier protein] <=> (3R)-3-Hydroxyacyl-[acyl-carrier protein]. (3R)-3-Hydroxyacyl-[acyl-carrier protein] + NADP+ <=> 3-Oxoacyl-[acyl-carrier protein] + NADPH + H+ (R02767, EC 1.1.1.100). Catalysed by 3-oxoacyl-[acyl-carrier protein] reductase: 140809418, 140818187.
(3R)-3-Hydroxyacyl-[acyl-carrier protein] <=> trans-2,3-Dehydroacyl-[acyl-carrier protein]. (3R)-3-Hydroxyacyl-[acyl-carrier protein] <=> trans-2,3-Dehydroacyl-[acyl-carrier protein] + H2O (R10208, EC 4.2.1.59). Catalysed by 3-hydroxyacyl-[acyl-carrier-protein] dehydratase: 140810726, 140814790, 140829419.
UDPMurNAc(oyl-L-Ala-D-gamma-Glu-L-Lys-D-Ala-D-Ala) <=> MurAc(oyl-L-Ala-D-gamma-Glu-L-Lys-D-Ala-D-Ala)-diphospho-undecaprenol. UDPMurNAc(oyl-L-Ala-D-gamma-Glu-L-Lys-D-Ala-D-Ala) + di-trans,poly-cis-Undecaprenyl phosphate <=> UMP + MurAc(oyl-L-Ala-D-gamma-Glu-L-Lys-D-Ala-D-Ala)-diphospho-undecaprenol (R05629, EC 2.7.8.13). Catalysed by phospho-N-acetylmuramoyl-pentapeptide-transferase: 140829125.
XTP <=> Xanthosine 5'-phosphate. XTP + H2O <=> Xanthosine 5'-phosphate + Diphosphate (R02720, EC 3.6.1.66). Catalysed by XTP/dITP diphosphohydrolase: 140835167.
Tropine <=> Tropinone. Tropine + NADP+ <=> Tropinone + NADPH + H+ (R02832, EC 1.1.1.206). Catalysed by tropinone reductase I: 140803570, 140808154.
Pantetheine <=> Pantetheine 4'-phosphate. ATP + Pantetheine <=> ADP + Pantetheine 4'-phosphate (R02971, EC 2.7.1.33). Catalysed by type II pantothenate kinase: 140802937, 140808686.
Leukotriene B4 <=> Leukotriene A4. Leukotriene A4 + H2O <=> Leukotriene B4 (R03057, EC 3.3.2.6). Catalysed by leukotriene-A4 hydrolase: 140823456, 140823463.
3-Mercaptolactate <=> Mercaptopyruvate. 3-Mercaptolactate + NAD+ <=> Mercaptopyruvate + NADH + H+ (R03104, EC 1.1.1.27). Catalysed by L-lactate dehydrogenase: 140828884, 140834635.
Kaempferol <=> Dihydrokaempferol. Dihydrokaempferol + 2-Oxoglutarate + Oxygen <=> Kaempferol + Succinate + CO2 + H2O (R03126, EC 1.14.20.6). Catalysed by flavonol synthase: 140825677.
4-Trimethylammoniobutanal <=> 4-Trimethylammoniobutanoate. 4-Trimethylammoniobutanal + NAD+ + H2O <=> 4-Trimethylammoniobutanoate + NADH + H+ (R03283, EC 1.2.1.3). Catalysed by aldehyde dehydrogenase (NAD+): 140806816, 140819682, 140822828, 140832861, 140832908, 140837425, 140840283; aldehyde dehydrogenase family 7 member A1: 140841197.
(R)-3-(4-Hydroxyphenyl)lactate <=> 3-(4-Hydroxyphenyl)pyruvate. (R)-3-(4-Hydroxyphenyl)lactate + NAD+ <=> 3-(4-Hydroxyphenyl)pyruvate + NADH + H+ (R03337, EC 1.1.1.237). Catalysed by hydroxyphenylpyruvate reductase: 140803482, 140819900.
(R)-3-(4-Hydroxyphenyl)lactate <=> 3-(4-Hydroxyphenyl)pyruvate. (R)-3-(4-Hydroxyphenyl)lactate + NADP+ <=> 3-(4-Hydroxyphenyl)pyruvate + NADPH + H+ (R03339, EC 1.1.1.237). Catalysed by hydroxyphenylpyruvate reductase: 140803482, 140819900.
(R)-3-(3,4-Dihydroxyphenyl)lactate <=> 3-(3,4-Dihydroxyphenyl)pyruvate. (R)-3-(3,4-Dihydroxyphenyl)lactate + NAD+ <=> 3-(3,4-Dihydroxyphenyl)pyruvate + NADH + H+ (R03373, EC 1.1.1.237). Catalysed by hydroxyphenylpyruvate reductase: 140803482, 140819900.
1D-myo-Inositol 3,4,5,6-tetrakisphosphate <=> 1D-myo-Inositol 1,3,4,5,6-pentakisphosphate. ATP + 1D-myo-Inositol 3,4,5,6-tetrakisphosphate <=> ADP + 1D-myo-Inositol 1,3,4,5,6-pentakisphosphate (R03479, EC 2.7.1.134). Catalysed by inositol-1,3,4-trisphosphate 5/6-kinase / inositol-tetrakisphosphate 1-kinase: 140807163, 140817403, 140818038, 140821197.
2-Hydroxyglutarate <=> 2-Oxoglutarate. 2-Hydroxyglutarate + FAD <=> 2-Oxoglutarate + FADH2 (R03534, EC 1.1.99.2). Catalysed by 2-hydroxyglutarate dehydrogenase: 140832238.
3'-AMP <=> Adenosine. 3'-AMP + H2O <=> Adenosine + Orthophosphate (R01562, EC 3.1.3.6). Catalysed by 5'/3'-nucleotidase: 140829201, 140829202, 140830691, 140834924.
3'-UMP <=> Uridine. 3'-UMP + H2O <=> Uridine + Orthophosphate (R01877, EC 3.1.3.6). Catalysed by 5'/3'-nucleotidase: 140829201, 140829202, 140830691, 140834924.
Cyanate <=> Carbamate. Cyanate + H+ + HCO3- <=> CO2 + Carbamate (R03546, EC 4.2.1.104). Catalysed by cyanate lyase: 140829482, 140835182.
Carbamate <=> Carbamoyl phosphate. ATP + Carbamate <=> ADP + Carbamoyl phosphate (R01395, EC 6.3.5.5). Catalysed by carbamoyl-phosphate synthase large subunit: 140810873, 140828162; carbamoyl-phosphate synthase small subunit: 140827201.
L-Selenocysteine <=> L-Alanine + Hydrogen selenide. L-Selenocysteine + Reduced acceptor <=> Hydrogen selenide + L-Alanine + Acceptor (R03599, EC 4.4.1.16). Catalysed by cysteine desulfurase / selenocysteine lyase: 140803313.
(9Z,11E)-(13S)-13-Hydroperoxyoctadeca-9,11-dienoic acid <=> Linoleate. Linoleate + Oxygen <=> (9Z,11E)-(13S)-13-Hydroperoxyoctadeca-9,11-dienoic acid (R03626, EC 1.13.11.12). Catalysed by lipoxygenase: 140803521, 140829544, 140839469, 140840269.
Linoleate <=> Phosphatidylcholine. Phosphatidylcholine + H2O <=> 1-Acyl-sn-glycero-3-phosphocholine + Linoleate (R07064, EC 3.1.1.4). Catalysed by secretory phospholipase A2: 140839691, 140842684; TAG lipase / steryl ester hydrolase / phospholipase A2 / LPA acyltransferase: 140802880, 140825331, 140832236.
Glutaminyl-tRNA <=> L-Glutamine. ATP + L-Glutamine + tRNA(Gln) <=> AMP + Diphosphate + Glutaminyl-tRNA (R03652, EC 6.1.1.18). Catalysed by glutaminyl-tRNA synthetase: 140819560.
Aminoacetone <=> Methylglyoxal. Aminoacetone + H2O + Oxygen <=> Methylglyoxal + Ammonia + Hydrogen peroxide (R02529, EC 1.4.3.21). Catalysed by primary-amine oxidase: 140811663, 140811664, 140811813, 140814730, 140819026, 140828867, 140828868, 140834619, 140834620, 140841243.
Phylloquinone <=> Phylloquinol. Phylloquinone + NADH + H+ <=> Phylloquinol + NAD+ (R03816, EC 1.6.5.2). Catalysed by NAD(P)H dehydrogenase (quinone): 140804982, 140810069, 140812745, 140815283, 140821800, 140821991, 140822125, 140826408.
Tryparedoxin <=> Tryparedoxin disulfide. 2'-Deoxyribonucleoside diphosphate + Tryparedoxin disulfide + H2O <=> Ribonucleoside diphosphate + Tryparedoxin (R08363, EC 1.17.4.1). Catalysed by ribonucleoside-diphosphate reductase subunit M1: 140837037; ribonucleoside-diphosphate reductase subunit M2: 140804694, 140822248, 140826551.
Protein lysine <=> Protein N6-methyl-L-lysine. Protein lysine + S-Adenosyl-L-methionine <=> Protein N6-methyl-L-lysine + S-Adenosyl-L-homocysteine (R03875, EC 2.1.1.354, 2.1.1.355, 2.1.1.357, 2.1.1.368, 2.1.1.369, 2.1.1.60). Catalysed by [histone H3]-lysine9 N-trimethyltransferase EHMT: 140806390, 140813747, 140827827, 140827828, 140831070, 140834420; [histone H3]-lysine4/36 N-trimethyltransferase SMYD: 140825671; [histone H3]-lysine36 N-dimethyltransferase SETMAR: 140803706; calmodulin-lysine N-methyltransferase: 140836454; [histone H3]-lysine4 N-trimethyltransferase ATXR3: 140836551, 140838472; [histone H3]-lysine9 N-dimethyltransferase: 140818583, 140825362, 140826049, 140839454; [histone H3]-lysine27 N-methyltransferase: 140805973, 140810523, 140815935.
Protein N6-methyl-L-lysine <=> Protein N6,N6-dimethyl-L-lysine. S-Adenosyl-L-methionine + Protein N6-methyl-L-lysine <=> S-Adenosyl-L-homocysteine + Protein N6,N6-dimethyl-L-lysine (R04866, EC 2.1.1.354, 2.1.1.355, 2.1.1.357, 2.1.1.368, 2.1.1.60). Catalysed by [histone H3]-lysine9 N-trimethyltransferase EHMT: 140806390, 140813747, 140827827, 140827828, 140831070, 140834420; [histone H3]-lysine4/36 N-trimethyltransferase SMYD: 140825671; [histone H3]-lysine36 N-dimethyltransferase SETMAR: 140803706; calmodulin-lysine N-methyltransferase: 140836454; [histone H3]-lysine4 N-trimethyltransferase ATXR3: 140836551, 140838472; [histone H3]-lysine9 N-dimethyltransferase: 140818583, 140825362, 140826049, 140839454.
Protein N6,N6-dimethyl-L-lysine <=> Protein N6,N6,N6-trimethyl-L-lysine. S-Adenosyl-L-methionine + Protein N6,N6-dimethyl-L-lysine <=> S-Adenosyl-L-homocysteine + Protein N6,N6,N6-trimethyl-L-lysine (R04867, EC 2.1.1.354, 2.1.1.355, 2.1.1.60). Catalysed by [histone H3]-lysine9 N-trimethyltransferase EHMT: 140806390, 140813747, 140827827, 140827828, 140831070, 140834420; [histone H3]-lysine4/36 N-trimethyltransferase SMYD: 140825671; calmodulin-lysine N-methyltransferase: 140836454; [histone H3]-lysine4 N-trimethyltransferase ATXR3: 140836551, 140838472.
Glutaminyl-tRNA <=> L-Glutamyl-tRNA(Gln). Glutaminyl-tRNA + L-Glutamate + Orthophosphate + ADP <=> L-Glutamyl-tRNA(Gln) + L-Glutamine + ATP + H2O (R03905, EC 6.3.5.7). Catalysed by aspartyl-tRNA(Asn)/glutamyl-tRNA(Gln) amidotransferase subunit A: 140813577; aspartyl-tRNA(Asn)/glutamyl-tRNA(Gln) amidotransferase subunit B: 140813787; aspartyl-tRNA(Asn)/glutamyl-tRNA(Gln) amidotransferase subunit C: 140834683, 140834684, 140835488.
1,4-beta-D-Xylan <=> UDP-D-xylose. UDP-D-xylose + 1,4-beta-D-Xylan <=> UDP + 1,4-beta-D-Xylan (R03928, EC 2.4.2.24). Catalysed by 1,4-beta-D-xylan synthase: 140832430.
3'-CMP <=> Cytidine. 3'-CMP + H2O <=> Cytidine + Orthophosphate (R02370, EC 3.1.3.6). Catalysed by 5'/3'-nucleotidase: 140829201, 140829202, 140830691, 140834924.
3-Hydroxyisovaleryl-CoA <=> 3-Methylcrotonyl-CoA. 3-Hydroxyisovaleryl-CoA <=> 3-Methylcrotonyl-CoA + H2O (R04137, EC 4.2.1.17). Catalysed by enoyl-CoA hydratase: 140833103, 140833106, 140833116.
Globoside <=> alpha-D-Galactosyl-(1->4)-beta-D-galactosyl-(1->4)-beta-D-glucosyl-(1<->1)-ceramide. alpha-D-Galactosyl-(1->4)-beta-D-galactosyl-(1->4)-beta-D-glucosyl-(1<->1)-ceramide + N-Acetyl-D-galactosamine <=> Globoside + H2O (R04184, EC 3.2.1.52). Catalysed by hexosaminidase: 140804912, 140810067, 140821231, 140824285.
alpha-D-Galactosyl-(1->4)-beta-D-galactosyl-(1->4)-beta-D-glucosyl-(1<->1)-ceramide <=> Lactosylceramide. alpha-D-Galactosyl-(1->4)-beta-D-galactosyl-(1->4)-beta-D-glucosyl-(1<->1)-ceramide + H2O <=> D-Galactose + Lactosylceramide (R03618, EC 3.2.1.22). Catalysed by alpha-galactosidase: 140807126, 140816457, 140819302, 140819303.
(2S,3S)-3-Hydroxy-2-methylbutanoyl-CoA <=> 2-Methylbut-2-enoyl-CoA. (2S,3S)-3-Hydroxy-2-methylbutanoyl-CoA <=> 2-Methylbut-2-enoyl-CoA + H2O (R04204, EC 4.2.1.17). Catalysed by enoyl-CoA hydratase: 140833103, 140833106, 140833116.
2-Methylbut-2-enoyl-CoA <=> (S)-2-Methylbutanoyl-CoA. (S)-2-Methylbutanoyl-CoA + Acceptor <=> 2-Methylbut-2-enoyl-CoA + Reduced acceptor (R03172, EC 1.3.8.7). Catalysed by acyl-CoA dehydrogenase: 140811661.
2-Aminoethylphosphonate <=> CMP-2-aminoethylphosphonate. CTP + 2-Aminoethylphosphonate <=> Diphosphate + CMP-2-aminoethylphosphonate (R04247, EC 2.7.7.14). Catalysed by ethanolamine-phosphate cytidylyltransferase: 140826274, 140831048, 140839692, 140842683.
CMP-2-aminoethylphosphonate <=> Diacylglyceryl-2-aminoethylphosphonate. CMP-2-aminoethylphosphonate + 1,2-Diacyl-sn-glycerol <=> CMP + Diacylglyceryl-2-aminoethylphosphonate (R04920, EC 2.7.8.1). Catalysed by ethanolaminephosphotransferase: 140830568, 140834227.
O-1-Alk-1-enyl-2-acyl-sn-glycero-3-phosphoethanolamine <=> 1-Alkenyl-2-acylglycerol. O-1-Alk-1-enyl-2-acyl-sn-glycero-3-phosphoethanolamine + H2O <=> 1-Alkenyl-2-acylglycerol + Ethanolamine phosphate (R07381, EC 3.1.4.3). Catalysed by phospholipase C: 140803159, 140809574, 140809690, 140813200, 140813257, 140822890, 140831043, 140834124.
O-1-Alk-1-enyl-2-acyl-sn-glycero-3-phosphoethanolamine <=> 1-Alkenyl-2-acylglycerol. O-1-Alk-1-enyl-2-acyl-sn-glycero-3-phosphoethanolamine + CMP <=> 1-Alkenyl-2-acylglycerol + CDP-ethanolamine (R07384, EC 2.7.8.1). Catalysed by ethanolaminephosphotransferase: 140830568, 140834227.
O-1-Alk-1-enyl-2-acyl-sn-glycero-3-phosphoethanolamine <=> 2-Acyl-1-(1-alkenyl)-sn-glycero-3-phosphate. O-1-Alk-1-enyl-2-acyl-sn-glycero-3-phosphoethanolamine + H2O <=> 2-Acyl-1-(1-alkenyl)-sn-glycero-3-phosphate + Ethanolamine (R07385, EC 3.1.4.4). Catalysed by phospholipase D3/4: 140813560.
Phosphatidylinositol-3,4,5-trisphosphate <=> 1-Phosphatidyl-D-myo-inositol 4,5-bisphosphate. Phosphatidylinositol-3,4,5-trisphosphate + H2O <=> 1-Phosphatidyl-D-myo-inositol 4,5-bisphosphate + Orthophosphate (R04513, EC 3.1.3.67). Catalysed by phosphatidylinositol-3,4,5-trisphosphate 3-phosphatase and dual-specificity protein phosphatase PTEN: 140808900, 140828211, 140834950, 140836351.
D-Galactosyl-N-acetyl-D-galactosaminyl-(N-acetylneuraminyl)-D-galactosyl-D-glucosylceramide <=> N-Acetyl-D-galactosaminyl-(N-acetylneuraminyl)-D-galactosyl-D-glucosylceramide. D-Galactosyl-N-acetyl-D-galactosaminyl-(N-acetylneuraminyl)-D-galactosyl-D-glucosylceramide + H2O <=> N-Acetyl-D-galactosaminyl-(N-acetylneuraminyl)-D-galactosyl-D-glucosylceramide + D-Galactose (R04633, EC 3.2.1.23). Catalysed by beta-galactosidase: 140803513.
N-Acetyl-D-galactosaminyl-(N-acetylneuraminyl)-D-galactosyl-D-glucosylceramide <=> GM3. N-Acetyl-D-galactosaminyl-(N-acetylneuraminyl)-D-galactosyl-D-glucosylceramide + H2O <=> GM3 + N-Acetyl-D-galactosamine (R04586, EC 3.2.1.52). Catalysed by hexosaminidase: 140804912, 140810067, 140821231, 140824285.
5-Hydroxyindoleacetaldehyde <=> 5-Hydroxyindoleacetate. 5-Hydroxyindoleacetaldehyde + NAD+ + H2O <=> 5-Hydroxyindoleacetate + H+ + NADH (R04903, EC 1.2.1.3). Catalysed by aldehyde dehydrogenase (NAD+): 140806816, 140819682, 140822828, 140832861, 140832908, 140837425, 140840283; aldehyde dehydrogenase family 7 member A1: 140841197.
5-Hydroxykynurenamine <=> 5-Hydroxykynurenine. 5-Hydroxykynurenamine + CO2 <=> 5-Hydroxykynurenine (R04909, EC 4.1.1.28). Catalysed by aromatic-L-amino-acid/L-tryptophan decarboxylase: 140829133, 140831018, 140834867.
L-Selenocystathionine <=> Selenohomocysteine. L-Selenocystathionine + H2O <=> Selenohomocysteine + Ammonia + Pyruvate (R04941, EC 4.4.1.13). Catalysed by cysteine-S-conjugate beta-lyase: 140825334, 140832242.
